One subsystem of EMBL GEMs Arcobacter faecis AF1078, a genome-scale metabolic model of Arcobacter faecis AF1078: 98 reactions and 26 genes.
The model file names no subsystems; reactions are grouped by the subsystem or pathway that their identifiers have in BiGG, VMH, KEGG or MetaCyc, so a group may be only a fragment of its pathway.

1. 3-oxoacyl-[acyl-carrier-protein] reductase (n-C4:0), EC 1.1.1.100
   Acetoacetyl-ACP + H+ + NADPH ⇌ (3R)-3-Hydroxyacyl-[acyl-carrier protein] + NADP+  (cytosol)
   Genes: WP_026805549.1 or WP_026806797.1

2. 3-hydroxyacyl-[acyl-carrier-protein] dehydratase (n-C4:0), EC 4.2.1.58
   (3R)-3-Hydroxyacyl-[acyl-carrier protein] → But-2-enoyl-[acyl-carrier protein] + H2O  (cytosol)
   Genes: WP_026806746.1

3. Enoyl-[acyl-carrier-protein] reductase (NADPH) (n-C4:0), EC 2.3.1.86
   But-2-enoyl-[acyl-carrier protein] + H+ + NADPH → Butyryl-ACP (n-C4:0ACP) + NADP+  (cytosol)

4. 3-oxoacyl-[acyl-carrier-protein] synthase (n-C6:0), EC 2.3.1.86
   Butyryl-ACP (n-C4:0ACP) + H+ + Malonyl-[acyl-carrier protein] → 3-Oxohexanoyl-[acyl-carrier protein] + Acyl carrier protein + CO2  (cytosol)
   Genes: WP_026805548.1

5. 3-oxoacyl-[acyl-carrier-protein] reductase (n-C6:0), EC 2.3.1.86
   3-Oxohexanoyl-[acyl-carrier protein] + H+ + NADPH ⇌ (R)-3-Hydroxyhexanoyl-[acyl-carrier protein] + NADP+  (cytosol)
   Genes: WP_026805549.1 or WP_026806797.1

6. 3-hydroxyacyl-[acyl-carrier-protein] dehydratase (n-C6:0), EC 4.2.1.59
   (R)-3-Hydroxyhexanoyl-[acyl-carrier protein] → H2O + Trans-Hex-2-enoyl-[acyl-carrier protein]  (cytosol)
   Genes: WP_026806746.1

7. Enoyl-[acyl-carrier-protein] reductase (NADPH) (n-C6:0), EC 2.3.1.86
   H+ + NADPH + Trans-Hex-2-enoyl-[acyl-carrier protein] → Hexanoyl-ACP (n-C6:0ACP) + NADP+  (cytosol)

8. 3-oxoacyl-[acyl-carrier-protein] synthase (n-C8:0), EC 2.3.1.86
   H+ + Hexanoyl-ACP (n-C6:0ACP) + Malonyl-[acyl-carrier protein] → 3-Oxooctanoyl-[acyl-carrier protein] + Acyl carrier protein + CO2  (cytosol)
   Genes: WP_026805548.1

9. 3-oxoacyl-[acyl-carrier-protein] reductase (n-C8:0), EC 2.3.1.86
   3-Oxooctanoyl-[acyl-carrier protein] + H+ + NADPH ⇌ (R)-3-Hydroxyoctanoyl-[acyl-carrier protein] + NADP+  (cytosol)
   Genes: WP_026805549.1 or WP_026806797.1

10. 3-hydroxyacyl-[acyl-carrier-protein] dehydratase (n-C8:0), EC 4.2.1.59
   (R)-3-Hydroxyoctanoyl-[acyl-carrier protein] → H2O + Trans-Oct-2-enoyl-[acyl-carrier protein]  (cytosol)
   Genes: WP_026806746.1

11. Enoyl-[acyl-carrier-protein] reductase (NADPH) (n-C8:0), EC 2.3.1.86
   H+ + NADPH + Trans-Oct-2-enoyl-[acyl-carrier protein] → NADP+ + Octanoyl-ACP (n-C8:0ACP)  (cytosol)

12. 3-oxoacyl-[acyl-carrier-protein] synthase (n-C10:0), EC 2.3.1.86
   H+ + Malonyl-[acyl-carrier protein] + Octanoyl-ACP (n-C8:0ACP) → 3-Oxodecanoyl-[acyl-carrier protein] + Acyl carrier protein + CO2  (cytosol)
   Genes: WP_026805548.1

13. 3-oxoacyl-[acyl-carrier-protein] reductase (n-C10:0), EC 2.3.1.86
   3-Oxodecanoyl-[acyl-carrier protein] + H+ + NADPH ⇌ (R)-3-Hydroxydecanoyl-[acyl-carrier protein] + NADP+  (cytosol)
   Genes: WP_026805549.1 or WP_026806797.1

14. 3-hydroxyacyl-[acyl-carrier-protein] dehydratase (n-C10:0), EC 4.2.1.59
   (R)-3-Hydroxydecanoyl-[acyl-carrier protein] → H2O + Trans-Dec-2-enoyl-[acyl-carrier protein]  (cytosol)
   Genes: WP_026806746.1

15. Trans-2-decenoyl-ACP isomerase
   Trans-Dec-2-enoyl-[acyl-carrier protein] ⇌ Cis-dec-3-enoyl-[acyl-carrier protein] (n-C10:1)  (cytosol)
   Genes: WP_026806746.1

16. 3-oxoacyl-[acyl-carrier-protein] synthase (n-C12:1), EC 2.3.1.41
   Cis-dec-3-enoyl-[acyl-carrier protein] (n-C10:1) + H+ + Malonyl-[acyl-carrier protein] → 3-oxo-cis-dodec-5-enoyl-[acyl-carrier protein] + Acyl carrier protein + CO2  (cytosol)
   Genes: WP_026805548.1

17. 3-oxoacyl-[acyl-carrier-protein] reductase (n-C12:1), EC 1.1.1.100
   3-oxo-cis-dodec-5-enoyl-[acyl-carrier protein] + H+ + NADPH → (R)-3-hydroxy-cis-dodec-5-enoyl-[acyl-carrier protein] + NADP+  (cytosol)
   Genes: WP_026805549.1 or WP_026806797.1

18. 3-hydroxyacyl-[acyl-carrier-protein] dehydratase (n-C12:1), EC 4.2.1.61
   (R)-3-hydroxy-cis-dodec-5-enoyl-[acyl-carrier protein] → H2O + Trans-3-cis-5-dodecenoyl-[acyl-carrier protein]  (cytosol)
   Genes: WP_026806746.1

19. Enoyl-[acyl-carrier-protein] reductase (NADPH) (n-C12:1), EC 1.3.1.10
   H+ + NADPH + Trans-3-cis-5-dodecenoyl-[acyl-carrier protein] → Cis-dodec-5-enoyl-[acyl-carrier protein] (n-C12:1) + NADP+  (cytosol)

20. 3-oxoacyl-[acyl-carrier-protein] synthase (n-C14:1), EC 2.3.1.41
   Cis-dodec-5-enoyl-[acyl-carrier protein] (n-C12:1) + H+ + Malonyl-[acyl-carrier protein] → 3-oxo-cis-myristol-7-eoyl-[acyl-carrier protein] + Acyl carrier protein + CO2  (cytosol)
   Genes: WP_026805548.1

21. 3-oxoacyl-[acyl-carrier-protein] reductase (n-C14:1), EC 1.1.1.100
   3-oxo-cis-myristol-7-eoyl-[acyl-carrier protein] + H+ + NADPH → (R)-3-hydroxy-cis-myristol-7-eoyl-[acyl-carrier protein] + NADP+  (cytosol)
   Genes: WP_026805549.1 or WP_026806797.1

22. 3-hydroxyacyl-[acyl-carrier-protein] dehydratase (n-C14:1), EC 4.2.1.61
   (R)-3-hydroxy-cis-myristol-7-eoyl-[acyl-carrier protein] → H2O + Trans-3-cis-7-myristoleoyl-[acyl-carrier protein]  (cytosol)
   Genes: WP_026806746.1

23. Enoyl-[acyl-carrier-protein] reductase (NADPH) (n-C14:1), EC 1.3.1.10
   H+ + NADPH + Trans-3-cis-7-myristoleoyl-[acyl-carrier protein] → NADP+ + Cis-tetradec-7-enoyl-[acyl-carrier protein] (n-C14:1)  (cytosol)

24. 3-oxoacyl-[acyl-carrier-protein] synthase (n-C16:1), EC 2.3.1.41
   H+ + Malonyl-[acyl-carrier protein] + Cis-tetradec-7-enoyl-[acyl-carrier protein] (n-C14:1) → 3-oxo-cis-palm-9-eoyl-[acyl-carrier protein] + Acyl carrier protein + CO2  (cytosol)
   Genes: WP_026805548.1

25. 3-oxoacyl-[acyl-carrier-protein] reductase (n-C16:1), EC 1.1.1.100
   3-oxo-cis-palm-9-eoyl-[acyl-carrier protein] + H+ + NADPH → (R)-3-hydroxy-cis-palm-9-eoyl-[acyl-carrier protein] + NADP+  (cytosol)
   Genes: WP_026805549.1 or WP_026806797.1

26. 3-hydroxyacyl-[acyl-carrier-protein] dehydratase (n-C16:1), EC 4.2.1.61
   (R)-3-hydroxy-cis-palm-9-eoyl-[acyl-carrier protein] → H2O + Trans-3-cis-9-palmitoleoyl-[acyl-carrier protein]  (cytosol)
   Genes: WP_026806746.1

27. Enoyl-[acyl-carrier-protein] reductase (NADPH) (n-C16:1), EC 1.3.1.10
   H+ + NADPH + Trans-3-cis-9-palmitoleoyl-[acyl-carrier protein] → Cis-hexadec-9-enoyl-[acyl-carrier protein] (n-C16:1) + NADP+  (cytosol)

28. 3-oxoacyl-[acyl-carrier-protein] synthase (n-C18:1), EC 2.3.1.179
   H+ + Cis-hexadec-9-enoyl-[acyl-carrier protein] (n-C16:1) + Malonyl-[acyl-carrier protein] → 3-oxo-cis-vacc-11-enoyl-[acyl-carrier protein] + Acyl carrier protein + CO2  (cytosol)
   Genes: WP_026805548.1

29. 3-oxoacyl-[acyl-carrier-protein] reductase (n-C18:1), EC 1.1.1.100
   3-oxo-cis-vacc-11-enoyl-[acyl-carrier protein] + H+ + NADPH → (R)-3-hydroxy-cis-vacc-11-enoyl-[acyl-carrier protein] + NADP+  (cytosol)
   Genes: WP_026805549.1 or WP_026806797.1

30. 3-hydroxyacyl-[acyl-carrier-protein] dehydratase (n-C18:1), EC 4.2.1.61
   (R)-3-hydroxy-cis-vacc-11-enoyl-[acyl-carrier protein] → H2O + Trans-3-cis-11-vacceoyl-[acyl-carrier protein]  (cytosol)
   Genes: WP_026806746.1

31. Enoyl-[acyl-carrier-protein] reductase (NADH) (n-C18:1), EC 1.3.1.9
   H+ + NADH + Trans-3-cis-11-vacceoyl-[acyl-carrier protein] → NAD+ + Cis-octadec-11-enoyl-[acyl-carrier protein] (n-C18:1)  (cytosol)

32. Acyl-[acyl-carrier-protein] synthetase (n-C14:0), EC 6.2.1.20
   Acyl carrier protein + ATP + Tetradecanoate (n-C14:0) → AMP + Myristoyl-ACP (n-C14:0ACP) + Diphosphate  (cytosol)
   Genes: WP_026805013.1

33. 3-oxoacyl-[acyl-carrier-protein] synthase (n-C16:0), EC 2.3.1.86
   H+ + Malonyl-[acyl-carrier protein] + Myristoyl-ACP (n-C14:0ACP) → 3-Oxohexadecanoyl-[acyl-carrier protein] + Acyl carrier protein + CO2  (cytosol)
   Genes: WP_026805548.1

34. 3-oxoacyl-[acyl-carrier-protein] reductase (n-C16:0), EC 2.3.1.86
   3-Oxohexadecanoyl-[acyl-carrier protein] + H+ + NADPH ⇌ R-3-hydroxypalmitoyl-[acyl-carrier protein] + NADP+  (cytosol)
   Genes: WP_026805549.1 or WP_026806797.1

35. 3-hydroxyacyl-[acyl-carrier-protein] dehydratase (n-C16:0), EC 4.2.1.59
   R-3-hydroxypalmitoyl-[acyl-carrier protein] → H2O + Trans-Hexadec-2-enoyl-[acyl-carrier protein]  (cytosol)
   Genes: WP_026806746.1

36. Enoyl-[acyl-carrier-protein] reductase (NADPH) (n-C16:0), EC 1.3.1.10
   H+ + NADPH + Trans-Hexadec-2-enoyl-[acyl-carrier protein] → NADP+ + Palmitoyl-ACP (n-C16:0ACP)  (cytosol)

37. 3-oxoacyl-[acyl-carrier-protein] synthase (n-C18:0), EC 2.3.1.41
   H+ + Malonyl-[acyl-carrier protein] + Palmitoyl-ACP (n-C16:0ACP) → 3-Oxooctadecanoyl-[acyl-carrier protein] + Acyl carrier protein + CO2  (cytosol)
   Genes: WP_026805548.1

38. 3-oxoacyl-[acyl-carrier-protein] reductase (n-C18:0), EC 1.1.1.100
   3-Oxooctadecanoyl-[acyl-carrier protein] + H+ + NADPH ⇌ (R)-3-Hydroxyoctadecanoyl-[acyl-carrier protein] + NADP+  (cytosol)
   Genes: WP_026805549.1 or WP_026806797.1

39. 3-hydroxyacyl-[acyl-carrier-protein] dehydratase (n-C18:0), EC 4.2.1.61
   (R)-3-Hydroxyoctadecanoyl-[acyl-carrier protein] → H2O + Trans-octadec-2-enoyl-[acyl-carrier protein]  (cytosol)
   Genes: WP_026806746.1

40. Enoyl-[acyl-carrier-protein] reductase (NADH) (n-C18:0), EC 1.3.1.9
   H+ + NADH + Trans-octadec-2-enoyl-[acyl-carrier protein] → NAD+ + Octadecanoyl-ACP (n-C18:0ACP)  (cytosol)

41. Acyl-[acyl-carrier-protein] synthetase  (n-C14:1), EC 6.2.1.20
   Acyl carrier protein + ATP + Tetradecenoate (n-C14:1) → AMP + Diphosphate + Cis-tetradec-7-enoyl-[acyl-carrier protein] (n-C14:1)  (cytosol)
   Genes: WP_026805013.1

42. Acyl-[acyl-carrier-protein] synthetase  (n-C16:0), EC 6.2.1.20
   Acyl carrier protein + ATP + Hexadecanoate (n-C16:0) → AMP + Palmitoyl-ACP (n-C16:0ACP) + Diphosphate  (cytosol)
   Genes: WP_026805013.1

43. Acyl-[acyl-carrier-protein] synthetase  (n-C16:1)
   Acyl carrier protein + ATP + Hexadecenoate (n-C16:1) → AMP + Cis-hexadec-9-enoyl-[acyl-carrier protein] (n-C16:1) + Diphosphate  (cytosol)
   Genes: WP_026805013.1

44. Acyl-[acyl-carrier-protein] synthetase  (n-C18:1)
   Acyl carrier protein + ATP + Octadecenoate (n-C18:1) → AMP + Cis-octadec-11-enoyl-[acyl-carrier protein] (n-C18:1) + Diphosphate  (cytosol)
   Genes: WP_026805013.1

45. Acyl-[acyl-carrier-protein] synthetase  (n-C18:0), EC 6.2.1.20
   Acyl carrier protein + ATP + Octadecanoate (n-C18:0) → AMP + Octadecanoyl-ACP (n-C18:0ACP) + Diphosphate  (cytosol)
   Genes: WP_026805013.1

46. Acyl-[acyl-carrier-protein] synthetase  (n-C12:0), EC 6.2.1.
   Acyl carrier protein + ATP + Dodecanoate (n-C12:0) → AMP + Dodecanoyl-ACP (n-C12:0ACP) + Diphosphate  (cytosol)
   Genes: WP_026805013.1

47. 3-oxoacyl-[acyl-carrier-protein] synthase (n-C14:0), EC 2.3.1.86
   Dodecanoyl-ACP (n-C12:0ACP) + H+ + Malonyl-[acyl-carrier protein] → 3-Oxotetradecanoyl-[acyl-carrier protein] + Acyl carrier protein + CO2  (cytosol)
   Genes: WP_026805548.1

48. 3-oxoacyl-[acyl-carrier-protein] reductase (n-C14:0), EC 2.3.1.86
   3-Oxotetradecanoyl-[acyl-carrier protein] + H+ + NADPH ⇌ (R)-3-Hydroxytetradecanoyl-[acyl-carrier protein] + NADP+  (cytosol)
   Genes: WP_026805549.1 or WP_026806797.1

49. 3-hydroxyacyl-[acyl-carrier-protein] dehydratase (n-C14:0), EC 4.2.1.59
   (R)-3-Hydroxytetradecanoyl-[acyl-carrier protein] → H2O + Trans-Tetradec-2-enoyl-[acyl-carrier protein]  (cytosol)
   Genes: WP_026806746.1

50. Enoyl-[acyl-carrier-protein] reductase (NADPH) (n-C14:0), EC 2.3.1.86
   H+ + NADPH + Trans-Tetradec-2-enoyl-[acyl-carrier protein] → Myristoyl-ACP (n-C14:0ACP) + NADP+  (cytosol)

51. Acyl-[acyl-carrier-protein] synthetase  (n-C10:0), EC 6.2.1.20
   Acyl carrier protein + ATP + Decanoate (n-C10:0) → AMP + Decanoyl-ACP (n-C10:0ACP) + Diphosphate  (cytosol)
   Genes: WP_026805013.1

52. 3-oxoacyl-[acyl-carrier-protein] synthase (n-C12:0), EC 2.3.1.86
   Decanoyl-ACP (n-C10:0ACP) + H+ + Malonyl-[acyl-carrier protein] → 3-Oxododecanoyl-[acyl-carrier protein] + Acyl carrier protein + CO2  (cytosol)
   Genes: WP_026805548.1

53. 3-oxoacyl-[acyl-carrier-protein] reductase (n-C12:0), EC 2.3.1.86
   3-Oxododecanoyl-[acyl-carrier protein] + H+ + NADPH ⇌ (R)-3-Hydroxydodecanoyl-[acyl-carrier protein] + NADP+  (cytosol)
   Genes: WP_026805549.1 or WP_026806797.1

54. 3-hydroxyacyl-[acyl-carrier-protein] dehydratase (n-C12:0), EC 4.2.1.59
   (R)-3-Hydroxydodecanoyl-[acyl-carrier protein] → H2O + Trans-Dodec-2-enoyl-[acyl-carrier protein]  (cytosol)
   Genes: WP_026806746.1

55. Enoyl-[acyl-carrier-protein] reductase (NADPH) (n-C12:0), EC 2.3.1.86
   H+ + NADPH + Trans-Dodec-2-enoyl-[acyl-carrier protein] → Dodecanoyl-ACP (n-C12:0ACP) + NADP+  (cytosol)

56. Acyl-[acyl-carrier-protein] synthetase  (n-C8:0), EC 6.2.1.
   Acyl carrier protein + ATP + Octanoate (n-C8:0) → AMP + Octanoyl-ACP (n-C8:0ACP) + Diphosphate  (cytosol)
   Genes: WP_026805013.1

57. Fatty-acyl-ACP hydrolase, EC 3.1.2.21
   H2O + Octanoyl-ACP (n-C8:0ACP) → Acyl carrier protein + H+ + Octanoate (n-C8:0)  (cytosol)

58. D-alanine-D-alanine ligase (reversible), EC 6.3.2.4
   2 D-Alanine + ATP ⇌ ADP + D-Alanyl-D-alanine + H+ + Phosphate  (cytosol)
   Genes: WP_026805359.1

59. UDP-N-acetylmuramoyl-L-alanyl-D-glutamyl-meso-2,6-diaminopimeloyl-D-alanyl-D-alanine synthetase, EC 6.3.2.10
   D-Alanyl-D-alanine + ATP + UDP-N-acetylmuramoyl-L-alanyl-D-gamma-glutamyl-meso-2,6-diaminopimelate → ADP + H+ + Phosphate + UDP-N-acetylmuramoyl-L-alanyl-D-glutamyl-meso-2,6-diaminopimeloyl-D-alanyl-D-alanine  (cytosol)
   Genes: WP_026805361.1

60. Phospho-N-acetylmuramoyl-pentapeptide-transferase (meso-2,6-diaminopimelate), EC 2.7.8.13
   Undecaprenyl phosphate + UDP-N-acetylmuramoyl-L-alanyl-D-glutamyl-meso-2,6-diaminopimeloyl-D-alanyl-D-alanine → Undecaprenyl-diphospho-N-acetylmuramoyl-L-alanyl-D-glutamyl-meso-2,6-diaminopimeloyl-D-alanyl-D-alanine + UMP  (cytosol)
   Genes: WP_034216686.1

61. UDP-N-acetylglucosamine-N-acetylmuramyl-(pentapeptide)pyrophosphoryl-undecaprenol N-acetylglucosamine transferase, EC 2.4.1.227
   UDP-N-acetyl-D-glucosamine + Undecaprenyl-diphospho-N-acetylmuramoyl-L-alanyl-D-glutamyl-meso-2,6-diaminopimeloyl-D-alanyl-D-alanine → H+ + Undecaprenyl-diphospho-N-acetylmuramoyl-(N-acetylglucosamine)-L-ala-D-glu-meso-2,6-diaminopimeloyl-D-ala-D-ala + UDP  (cytosol)
   Genes: WP_026806425.1

62. Fatty-acid-CoA ligase (decanoate transport via vectoral Co-A coupling)
   ATP [cytosol] + CoA [cytosol] + Decanoate (n-C10:0) [periplasm] + H+ [periplasm] → AMP [cytosol] + Decanoyl-CoA (n-C10:0CoA) [cytosol] + H+ [cytosol] + Diphosphate [cytosol]
   Genes: WP_026806798.1

63. Fatty-acid-CoA thioesterase (decanoate), EC 3.1.2.2
   Decanoyl-CoA (n-C10:0CoA) + H2O → CoA + Decanoate (n-C10:0) + H+  (cytosol)

64. Fatty-acid-CoA ligase (dodecanoate transport via vectoral Co-A coupling)
   ATP [cytosol] + CoA [cytosol] + Dodecanoate (n-C12:0) [periplasm] + H+ [periplasm] → AMP [cytosol] + Dodecanoyl-CoA (n-C12:0CoA) [cytosol] + H+ [cytosol] + Diphosphate [cytosol]
   Genes: WP_026806798.1

65. Fatty-acid-CoA thioesterase (dodecanoate), EC 3.1.2.2
   Dodecanoyl-CoA (n-C12:0CoA) + H2O → CoA + Dodecanoate (n-C12:0) + H+  (cytosol)

66. Fatty-acid-CoA ligase (tetradecanoate transport via vectoral Co-A coupling)
   ATP [cytosol] + CoA [cytosol] + H+ [periplasm] + Tetradecanoate (n-C14:0) [periplasm] → AMP [cytosol] + H+ [cytosol] + Diphosphate [cytosol] + Tetradecanoyl-CoA (n-C14:0CoA) [cytosol]
   Genes: WP_026806798.1

67. Fatty-acid-CoA thioesterase (tetradecanoate), EC 3.1.2.2
   H2O + Tetradecanoyl-CoA (n-C14:0CoA) → CoA + H+ + Tetradecanoate (n-C14:0)  (cytosol)
   Genes: WP_026806965.1

68. Fatty-acid-CoA ligase (tetradecenoate transport via vectoral Co-A coupling)
   ATP [cytosol] + CoA [cytosol] + H+ [periplasm] + Tetradecenoate (n-C14:1) [periplasm] → AMP [cytosol] + H+ [cytosol] + Diphosphate [cytosol] + Tetradecenoyl-CoA (n-C14:1CoA) [cytosol]
   Genes: WP_026806798.1

69. Fatty-acid-CoA thioesterase (tetradecenoate)
   H2O + Tetradecenoyl-CoA (n-C14:1CoA) → CoA + H+ + Tetradecenoate (n-C14:1)  (cytosol)

70. Fatty-acid-CoA ligase (hexadecanoate transport via vectoral Co-A coupling)
   ATP [cytosol] + CoA [cytosol] + H+ [periplasm] + Hexadecanoate (n-C16:0) [periplasm] → AMP [cytosol] + H+ [cytosol] + Palmitoyl-CoA (n-C16:0CoA) [cytosol] + Diphosphate [cytosol]
   Genes: WP_026806798.1

71. Fatty-acid-CoA thioesterase (hexadecanoate), EC 3.1.2.22
   H2O + Palmitoyl-CoA (n-C16:0CoA) → CoA + H+ + Hexadecanoate (n-C16:0)  (cytosol)
   Genes: WP_026806965.1

72. Fatty-acid-CoA ligase (hexadecenoate transport via vectoral Co-A coupling)
   ATP [cytosol] + CoA [cytosol] + H+ [periplasm] + Hexadecenoate (n-C16:1) [periplasm] → AMP [cytosol] + H+ [cytosol] + Hexadecenoyl-CoA (n-C16:1CoA) [cytosol] + Diphosphate [cytosol]
   Genes: WP_026806798.1

73. Fatty-acid-CoA thioesterase (hexadecenoate)
   H2O + Hexadecenoyl-CoA (n-C16:1CoA) → CoA + H+ + Hexadecenoate (n-C16:1)  (cytosol)
   Genes: WP_026806965.1

74. Fatty-acid-CoA ligase (octadecanoate transport via vectoral Co-A coupling)
   ATP [cytosol] + CoA [cytosol] + H+ [periplasm] + Octadecanoate (n-C18:0) [periplasm] → AMP [cytosol] + H+ [cytosol] + Diphosphate [cytosol] + Stearoyl-CoA (n-C18:0CoA) [cytosol]
   Genes: WP_026806798.1

75. Fatty-acid-CoA thioesterase (octadecanoate), EC 3.1.2.2
   H2O + Stearoyl-CoA (n-C18:0CoA) → CoA + H+ + Octadecanoate (n-C18:0)  (cytosol)

76. Fatty-acid-CoA ligase (octadecenoate transport via vectoral Co-A coupling)
   ATP [cytosol] + CoA [cytosol] + H+ [periplasm] + Octadecenoate (n-C18:1) [periplasm] → AMP [cytosol] + H+ [cytosol] + Octadecenoyl-CoA (n-C18:1CoA) [cytosol] + Diphosphate [cytosol]
   Genes: WP_026806798.1

77. Fatty-acid-CoA thioesterase (octadecenoate)
   H2O + Octadecenoyl-CoA (n-C18:1CoA) → CoA + H+ + Octadecenoate (n-C18:1)  (cytosol)

78. Glucosamine-1-phosphate N-acetyltransferase, EC 2.3.1.157
   Acetyl-CoA + D-Glucosamine 1-phosphate → N-Acetyl-D-glucosamine 1-phosphate + CoA + H+  (cytosol)
   Genes: WP_026806724.1

79. UDP-N-acetylglucosamine diphosphorylase, EC 2.7.7.23
   N-Acetyl-D-glucosamine 1-phosphate + H+ + UTP → Diphosphate + UDP-N-acetyl-D-glucosamine  (cytosol)
   Genes: WP_026806724.1

80. UDP-N-acetylglucosamine 1-carboxyvinyltransferase, EC 2.5.1.7
   Phosphoenolpyruvate + UDP-N-acetyl-D-glucosamine → Phosphate + UDP-N-acetyl-3-O-(1-carboxyvinyl)-D-glucosamine  (cytosol)
   Genes: WP_026806404.1

81. UDP-N-acetylenolpyruvoylglucosamine reductase, EC 1.3.1.98
   H+ + NADPH + UDP-N-acetyl-3-O-(1-carboxyvinyl)-D-glucosamine → NADP+ + UDP-N-acetylmuramate  (cytosol)
   Genes: WP_026806782.1

82. UDP-N-acetylmuramoyl-L-alanine synthetase, EC 6.3.2.8
   L-Alanine + ATP + UDP-N-acetylmuramate → ADP + H+ + Phosphate + UDP-N-acetylmuramoyl-L-alanine  (cytosol)
   Genes: WP_026805035.1

83. UDP-N-acetylmuramoyl-L-alanyl-D-glutamate synthetase, EC 6.3.2.9
   ATP + D-Glutamate + UDP-N-acetylmuramoyl-L-alanine → ADP + H+ + Phosphate + UDP-N-acetylmuramoyl-L-alanyl-D-glutamate  (cytosol)
   Genes: WP_026806436.1

84. UDP-N-acetylmuramoyl-L-alanyl-D-glutamyl-meso-2,6-diaminopimelate synthetase, EC 6.3.2.13
   Meso-2,6-Diaminoheptanedioate + ATP + UDP-N-acetylmuramoyl-L-alanyl-D-glutamate → ADP + H+ + Phosphate + UDP-N-acetylmuramoyl-L-alanyl-D-gamma-glutamyl-meso-2,6-diaminopimelate  (cytosol)
   Genes: WP_026805988.1

85. UTP-glucose-1-phosphate uridylyltransferase (irreversible), EC 2.7.7.9
   D-Glucose 1-phosphate + H+ + UTP → Diphosphate + UDPglucose  (cytosol)
   Genes: WP_026805605.1

86. UDPglucose 6-dehydrogenase, EC 1.1.1.22
   H2O + 2 NAD+ + UDPglucose → 3 H+ + 2 NADH + UDP-D-glucuronate  (cytosol)
   Genes: WP_034216319.1

87. Glutamine-fructose-6-phosphate transaminase, EC 2.6.1.16
   D-Fructose 6-phosphate + L-Glutamine → D-Glucosamine 6-phosphate + L-Glutamate  (cytosol)
   Genes: WP_026806122.1

88. Phosphoglucosamine mutase, EC 5.4.2.10
   D-Glucosamine 1-phosphate ⇌ D-Glucosamine 6-phosphate  (cytosol)
   Genes: WP_026804967.1

89. Glutamate racemase, EC 5.1.1.3
   D-Glutamate ⇌ L-Glutamate  (cytosol)
   Genes: WP_026805115.1

90. Murein D,D-carboxypeptidase (murein5px4p) (periplasm), EC 3.4.16.4
   H2O + Two disacharide linked murein units, pentapeptide crosslinked tetrapeptide (A2pm->D-ala) (middle of chain) → D-Alanine + Two disacharide linked murein units, tetrapeptide corsslinked tetrapeptide (A2pm->D-ala) (middle of chain)  (extracellular space)
   Genes: WP_026804953.1

91. Murein D,D-carboxypeptidase (murein5px4px4p) (periplasm), EC 3.4.16.4
   H2O + Three disacharide linked murein units (pentapeptide crosslinked tetrapeptide (A2pm->D-ala) tetrapeptide corsslinked tetrapeptide (A2pm->D-ala)) (middle of chain) → D-Alanine + Three disacharide linked murein units (tetrapeptide crosslinked tetrapeptide (A2pm->D-ala) & tetrapeptide corsslinked tetrapeptide (A2pm->D-ala)) (middle of chain)  (extracellular space)
   Genes: WP_026804953.1

92. Murein D,D-carboxypeptidase (murein5p5p) (periplasm), EC 3.4.16.4
   H2O + Two linked disacharide pentapeptide murein units (uncrosslinked, middle of chain) → D-Alanine + Two linked disacharide pentapeptide and tetrapeptide murein units (uncrosslinked, middle of chain)  (extracellular space)
   Genes: WP_026804953.1

93. Murein D,D-carboxypeptidase (murein5p4p) (periplasm), EC 3.4.16.4
   H2O + Two linked disacharide pentapeptide and tetrapeptide murein units (uncrosslinked, middle of chain) → D-Alanine + Two linked disacharide tetrapeptide murein units (uncrosslinked, middle of chain)  (extracellular space)
   Genes: WP_026804953.1

94. Murein D,D-carboxypeptidase (murein5p3p) (periplasm), EC 3.4.16.4
   H2O + Two linked disacharide pentapeptide and tripeptide murein units (uncrosslinked, middle of chain) → D-Alanine + Two linked disacharide tetrapeptide and tripeptide murein units (uncrosslinked, middle of chain)  (extracellular space)
   Genes: WP_026804953.1

95. Myo-inositol 1-phosphatase, EC 3.1.3.25
   H2O + 1D-myo-Inositol 1-phosphate → Myo-Inositol + Phosphate  (cytosol)
   Genes: WP_026806391.1

96. DTDP-4-dehydrorhamnose reductase, EC 1.1.1.133
   DTDP-4-dehydro-6-deoxy-L-mannose + H+ + NADPH → DTDP-L-rhamnose + NADP+  (cytosol)
   Genes: WP_026806382.1

97. Undecaprenyl-diphosphatase
   H2O + Undecaprenyl diphosphate → H+ + Phosphate + Undecaprenyl phosphate  (cytosol)
   Genes: WP_026806426.1

98. Undecaprenyl phosphate 4-amino-4-deoxy L-arabinose synthase
   Undecaprenyl phosphate + Uridine 5''-diphospho-{beta}-4-deoxy-4-amino-L-arabinose → Undecaprenyl phosphate-4-amino-4-deoxy-L-arabinose + UDP  (cytosol)

Genes: WP_026806746.1, WP_026805549.1, WP_026806797.1, WP_026805548.1, WP_026805013.1, WP_026805359.1, WP_026806965.1, WP_026806798.1, WP_026806724.1, WP_026805605.1, WP_026806122.1, WP_026805115.1, WP_026804953.1, WP_026806391.1, WP_034216686.1, WP_026804967.1, WP_026806382.1, WP_026805988.1, WP_026806404.1, WP_026806425.1, WP_026806436.1, WP_026805035.1, WP_026806782.1, WP_026806426.1, WP_034216319.1, WP_026805361.1

Subsystem: Cell Envelope Biosynthesis